Model Exported from COBRA Toolbox (emilpaulitz/PCM): MetaCyc:Rubisco shunt
Organism: an organism or community that the file does not name
21 reactions and 16 genes.

reaction | equation | compartment | EC | gene rule | PMID
PyrK_h_EXP_1: Pyr kinase | Adenosine 5-diphosphate + Phosphoenolpyruvate + H+, proton -> Adenosine 5-triphosphate + Pyruvate | chloroplast | 2.7.1.40 | ATAre_1_1G38690 and ATAre_1_3G32040 | -
Ru5PK_h: Ru5P kinase | Adenosine 5-triphosphate + Ribulose 5-phosphate -> Adenosine 5-diphosphate + H+, proton + Ribulose 1,5-bisphosphate | chloroplast | 2.7.1.19 | ATAre_1_1G38300 | -
PyrK_h_EXP_2: Pyr kinase | Adenosine 5-diphosphate + Phosphoenolpyruvate + H+, proton -> Adenosine 5-triphosphate + Pyruvate | chloroplast | 2.7.1.40 | ATAre_1_3G32040 and ATAre_1_5G50840 | -
R01067_REV_EXP_1: D-Fructose 6-phosphate:D-glyceraldehyde-3-phosphate glycolaldehyde transferase (reversible) | 2 H+, proton + Xylulose 5-phosphate + Erythrose 4-phosphate -> D-Fructose 6-phosphate + Glyceraldehyde 3-phosphate | chloroplast | 2.2.1.1 | ATAre_1_2G43450 | -
R01067_EXP_1: D-Fructose 6-phosphate:D-glyceraldehyde-3-phosphate glycolaldehyde transferase | D-Fructose 6-phosphate + Glyceraldehyde 3-phosphate -> 2 H+, proton + Xylulose 5-phosphate + Erythrose 4-phosphate | chloroplast | 2.2.1.1 | ATAre_1_2G43450 | -
R01067_REV_EXP_2: D-Fructose 6-phosphate:D-glyceraldehyde-3-phosphate glycolaldehyde transferase (reversible) | 2 H+, proton + Xylulose 5-phosphate + Erythrose 4-phosphate -> D-Fructose 6-phosphate + Glyceraldehyde 3-phosphate | chloroplast | 2.2.1.1 | ATAre_1_3G55450 | -
R01067_EXP_2: D-Fructose 6-phosphate:D-glyceraldehyde-3-phosphate glycolaldehyde transferase | D-Fructose 6-phosphate + Glyceraldehyde 3-phosphate -> 2 H+, proton + Xylulose 5-phosphate + Erythrose 4-phosphate | chloroplast | 2.2.1.1 | ATAre_1_3G55450 | -
R08575: sedoheptulose-7-phosphate:D-glyceraldehyde-3-phosphate glyceronetransferase | 2 H+, proton + Glyceraldehyde 3-phosphate + Sedoheptulose 7-phosphate -> D-Fructose 6-phosphate + Erythrose 4-phosphate | chloroplast | 2.2.1.2 | ATAre_1_5G21160 | -
R08575_REV: sedoheptulose-7-phosphate:D-glyceraldehyde-3-phosphate glyceronetransferase (reversible) | D-Fructose 6-phosphate + Erythrose 4-phosphate -> 2 H+, proton + Glyceraldehyde 3-phosphate + Sedoheptulose 7-phosphate | chloroplast | 2.2.1.2 | ATAre_1_5G21160 | -
R01529_REV: D-Ribulose-5-phosphate 3-epimerase (reversible) | Xylulose 5-phosphate -> Ribulose 5-phosphate | chloroplast | 5.1.3.1 | ATAre_1_5G59150 | -
R01529: D-Ribulose-5-phosphate 3-epimerase | Ribulose 5-phosphate -> Xylulose 5-phosphate | chloroplast | 5.1.3.1 | ATAre_1_5G59150 | -
RBC_h_EXP_1: RuBisCO | H2O, water + Ribulose 1,5-bisphosphate + CO2, carbon dioxide -> 2 H+, proton + 2 3-Phosphoglycerate + rubisco carboxylation/oxygenation constraint | chloroplast | 4.1.1.39 | ATAre_1_1G58820 and AtCg00490 | -
R01518_REV_EXP_1: D-phosphoglycerate 2,3-phosphomutase (reversible) | 3-Phosphoglycerate -> 2-Phosphoglycerate | chloroplast | 5.4.2.11 | ATAre_1_1G30390 | -
R00658: 2-phospho-D-glycerate hydro-lyase (phosphoenolpyruvate-forming) | 2-Phosphoglycerate -> H2O, water + Phosphoenolpyruvate | chloroplast | 4.2.1.11 | ATAre_1_1G65240 | -
R00658_REV: 2-phospho-D-glycerate hydro-lyase (phosphoenolpyruvate-forming) (reversible) | H2O, water + Phosphoenolpyruvate -> 2-Phosphoglycerate | chloroplast | 4.2.1.11 | ATAre_1_1G65240 | -
R01518_EXP_1: D-phosphoglycerate 2,3-phosphomutase | 2-Phosphoglycerate -> 3-Phosphoglycerate | chloroplast | 5.4.2.11 | ATAre_1_1G30390 | -
R01518_REV_EXP_2: D-phosphoglycerate 2,3-phosphomutase (reversible) | 3-Phosphoglycerate -> 2-Phosphoglycerate | chloroplast | 5.4.2.11 | ATAre_1_1G68960 | -
R01518_EXP_2: D-phosphoglycerate 2,3-phosphomutase | 2-Phosphoglycerate -> 3-Phosphoglycerate | chloroplast | 5.4.2.11 | ATAre_1_1G68960 | -
RBC_h_EXP_2: RuBisCO | H2O, water + Ribulose 1,5-bisphosphate + CO2, carbon dioxide -> 2 H+, proton + 2 3-Phosphoglycerate + rubisco carboxylation/oxygenation constraint | chloroplast | 4.1.1.39 | ATAre_1_5G37360 and AtCg00490 | -
RBC_h_EXP_3: RuBisCO | H2O, water + Ribulose 1,5-bisphosphate + CO2, carbon dioxide -> 2 H+, proton + 2 3-Phosphoglycerate + rubisco carboxylation/oxygenation constraint | chloroplast | 4.1.1.39 | ATAre_1_5G37370 and AtCg00490 | -
RBC_h_EXP_4: RuBisCO | H2O, water + Ribulose 1,5-bisphosphate + CO2, carbon dioxide -> 2 H+, proton + 2 3-Phosphoglycerate + rubisco carboxylation/oxygenation constraint | chloroplast | 4.1.1.39 | ATAre_1_5G37380 and AtCg00490 | -